Pathway: Naphthalene degradation - Cereibacter sphaeroides 2.4.1
KEGG pathway rsp00626
Organism: Cereibacter sphaeroides 2.4.1 (Prokaryotes > Bacteria > Alphaproteobacteria > Cereibacter)
Genes are placed on KEGG's reference pathway by orthology. The organism may not use every step.
Class: Metabolism > Xenobiotics biodegradation and metabolism

Reactions:
1-Hydroxymethylnaphthalene => 1-Naphthaldehyde. 1-Hydroxymethylnaphthalene + NAD+ <=> 1-Naphthaldehyde + NADH + H+ (R06917, EC 1.1.1.1). Catalysed by S-(hydroxymethyl)glutathione dehydrogenase / alcohol dehydrogenase: adhI (RSP_2576).
(2-Naphthyl)methanol => 2-Naphthaldehyde. (2-Naphthyl)methanol + NAD+ <=> 2-Naphthaldehyde + NADH + H+ (R06927, EC 1.1.1.1). Catalysed by S-(hydroxymethyl)glutathione dehydrogenase / alcohol dehydrogenase: adhI.
